Path2Models BMID000000142223: D-Alanine metabolism
Organism: Streptococcus thermophilus MN-ZLW-002
3 reactions and 4 genes.
The model assigns no subsystems; reactions are grouped by the KEGG pathway of their KEGG reaction, so a group may be only a fragment of its pathway. Arrows are two-way because the pipeline did not curate directions.

1. D-alanine:D-alanine ligase (ADP-forming), EC 6.3.2.4
   H(+) + D-alanyl-D-alanine + ADP + phosphate ⇌ 2 D-alanine zwitterion + ATP  (intracellular)
   Genes: Y1U_C1477
   KEGG R01150

2. alanine racemase, EC 5.1.1.1
   D-alanine zwitterion ⇌ L-alanine zwitterion  (intracellular)
   Genes: Y1U_C1616
   KEGG R00401

3. D-Alanine:poly(ribitol phosphate) ligase (AMP-forming), EC 6.1.1.13
   H(+) + diphosphate(3-) + AMP + O-D-alanyl-poly(ribitol phosphate) ⇌ D-alanine zwitterion + poly(ribitol phosphate) + ATP  (intracellular)
   Genes: Y1U_C0727 or Y1U_C0729
   KEGG R02718